Aromatic Compound degradation in an organism or community that the file does not name
Subsystem of SRR9220558.asm1 (Gibbons-Lab/2021_microbiome_course_data), a genome-scale metabolic model of an organism or community that the file does not name. It holds 8 reactions and 7 genes.
The model file names no subsystems; reactions are grouped by the subsystem or pathway that their identifiers have in BiGG, VMH, KEGG or MetaCyc, so a group may be only a fragment of its pathway.

reaction | equation | compartment | EC | gene rule | PMID
Benzyl alcohol dehydrogenase | Benzyl alcohol + NAD+ <-> Benzaldehyde + H+ + NADH | cytosol | 1.1.1.1, 1.1.1.21, 1.1.1.90 | k141_17_32 | -
Benzaldehyde dehydrogenase | Benzaldehyde + H2O + NAD+ <-> Benzoate + 2 H+ + NADH | cytosol | 1.2.1.28, 1.2.1.29 | k141_145_337 | -
Benzylsuccinate synthase | Fumarate + Toluene <-> Benzylsuccinate | cytosol | 4.1.99.11 | k141_212_121 and k141_272_23 | -
Benzylsuccinate CoA-transferase | Benzylsuccinate + Succinyl-CoA <-> Benzylsuccinyl-CoA + Succinate | cytosol | 2.8.3.15 | k141_189_118 | -
Benzylsuccinyl-CoA dehydrogenase | Benzylsuccinyl-CoA + FAD <-> FADH2 + E-Phenylitaconyl-CoA | cytosol | - | - | -
Phenylitaconyl-CoA hydratase | H2O + E-Phenylitaconyl-CoA <-> (Hydroxymethylphenyl)succinyl-CoA | cytosol | 4.2.1.- | k141_240_161 | -
2-[hydroxy(phenyl)methyl]-succinyl-CoA dehydrogenase | (Hydroxymethylphenyl)succinyl-CoA + NAD+ <-> H+ + NADH + O-Succinylbenzoyl-CoA | cytosol | - | k141_179_8 | -
4-hydroxybenzaldehyde dehydrogenase | 4-Hydroxybenzaldehyde + H2O + NAD+ <-> 4-Hydroxybenzoate + 2 H+ + NADH | cytosol | 1.2.1.28, 1.2.1.64 | k141_145_337 | -